One subsystem of halo_metacycmodel_80 (Halo-GEM), a genome-scale metabolic model of an organism that the file does not name: 3 reactions and 9 genes.

reaction | equation | compartment | EC | gene rule | PMID
cytochrome c oxidase | 4 A-REDUCED-TORY-PROTEIN + oxygen + 4 H+ -> 4 Cytochromes-C-Oxidized + 2 H2O | system | 1.9.3.1 | g3344 or g3721 or g3722 or g3724 | -
NADH:ubiquinone oxidoreductase 1 (external);NADH:ubiquinone oxidoreductase (internal);NADH:ubiquinone oxidoreductase 2 (external) | NADH + H+ + UQ -> NAD+ + UQH2 | system | 1.6.5.9 | g3198 | -
succinate dehydrogenase (ubiquinone);succinate:quinone oxidoreductase;succinate-ubiquinone reductase | succinate + UQ -> fumarate + UQH2 | system | 1.3.5.1 | g3027 or g3028 or g3029 or g3030 | -

Subsystem: aerobic respiration II (cytochrome c) (yeast)